One subsystem of Model Exported from COBRA Toolbox (Aruldoss-Immanuel/Community_model), a genome-scale metabolic model of Lactiplantibacillus plantarum WCFS1: 147 reactions.

1. biomass equation LPL specific
   1.4 capsular polysaccharide linkage unit, LPL specific + 0.000617 DNA, LPL specific + 0.00013 lipoteichoic acid (n=25, LPL specific) + 1e-05 moldybdopterin guanine dinucleotide + 0.1462 peptido_LME + 0.00243 L. plantarum-specific protein composition for biomass version 6.0 + 0.002784 RNA, LPL specific + 0.01378 ribitol teichoic acid (n=25) with glucose substitutions + 27.2 ATP + 1e-05 Biotin + 1.8e-05 Cardiolipin (LPL specific) + 0.0002 CoA + 27.2 H2O + 0.000164 1-lysyl-phosphatidyl glycerol (LPL specific) + 0.0002 NAD+ + 0.000625 Phospatidylglycerol (LPL specific) + 1e-06 Pyridoxal 5-phosphate + 1e-05 5,6,7,8-Tetrahydrofolate + 1e-05 Thiamine diphosphate + 0.0002 Undecaprenyl diphosphate -> 27.2 ADP + 27.2 H+ + 27.2 Phosphate  (cytoplasm)

Boundary reactions, extracellular, leaves the system: (2-Aminoethyl)phosphonate; L-2-hydroxyisocaproate; 2-methyl butanoic acid; 2-Methylbutanal; 2-methylbutanol; 2-methylpropanoic acid; 2-methylpropanal; 2-methylpropanol; (R)-3-(4-Hydroxyphenyl)lactate; 3-methylbutanoic acid; 3-methylbutanal; 3-methylbutanol; 4-Aminobutanoate; 4-Aminobenzoate; Acetate; Acetaldehyde; N-Acetyl-D-galactosamine; N-Acetyl-D-glucosamine; (R)-Acetoin; Adenine; 2-Oxoglutarate; L-Arabinose; L Arabinitol C5H12O5; (R,R)-2,3-Butanediol; Benzaldehyde; cellobiose; Choline; Citrate; CO2; Cytosine; cyanate; Deoxycytidine; Dihydroxyacetone; Diacetyl; Deoxyribose; Ethanol; Formate; D-Fructose; L-Fucose; Galactitol; D-Gluconate; Glycine betaine; Glycerol; Glycolate; Guanine; Histamine; Hypoxanthine; imidazole lactate; Indolelactate; Inosine; D-Lactate; L-Lactate; Lactose; L-Malate; Maltose; D-Mannose; Melibiose; Methional; Mn2+; D-Mannitol; Sodium; Nitrite; O2; Orotate; Phenylacetaldehyde; Phenylethyl alcohol; Phenol; Phenyl lactate; Putrescine; Pyruvate; D-Ribose; D-Sorbitol; Spermidine; Succinate; Sucrose; Thymidine; Trehalose; Uracil; Xanthine; met-D; L-Rhamnose; Raffinose C18H32O16; Magnesium; Propionate (n-C3:0); xyl-D; Chtn c; Hydrogen peroxide; styse; Galactosylglycerol C9H18O8; 1 alpha D Galactosyl myo inositol C12H22O11; Epimelibiose C12H22O11; N-Acetylmuramate; strch; kesto; D-Galactose; D-Alanine; Methanethiol CH4S; Glycolaldehyde; Diphosphate; D-Serine; Glycerol 3-phosphate; Bicarbonate; manntri; NMN C11H14N2O8P; Iron (Fe3+); D-Glucosamine; asp-D.

Boundary reactions, extracellular, both ways: D-Glucose; H+; H2O; Ammonium; Nitrate; Phosphate; Sulfite; Sulfate; L-Alanine; L-Arginine; L-Asparagine; L-Aspartate; L-Cysteine; L-Glutamine; L-Glutamate; Glycine; L-Histidine; L-Isoleucine; L-Leucine; L-Lysine; L-Methionine; L-Phenylalanine; L-Proline; L-Serine; L-Threonine; L-Tryptophan; L-Tyrosine; L-Valine; Biotin; Folate; Nicotinate; (R)-Pantothenate; Pyridoxamine; Pyridoxine; Riboflavin; Thiamin; Zinc; Fe2+.

Boundary reactions, cytoplasm, leaves the system: 4,5-dihydroxy-2,3-pentanedione.

Subsystem: Exchange